One subsystem of pfal (Chenmengpin/computational-biology), a genome-scale metabolic model of Plasmodium falciparum 3D7: 7 reactions and 4 genes.

1. 3-Dehydrosphinganine reductase, EC 1.1.1.102
   3-Dehydrosphinganine + H+ + Nicotinamide adenine dinucleotide phosphate-reduced => Nicotinamide adenine dinucleotide phosphate + Sphinganine  (cytosol)
   Genes: PF3D7_0409500

2. sphingosine N-acyltransferase
   Palmitoyl-CoA(n-C16:0CoA) + Sphinganine => N-(hexadecanoyl)-sphinganine(dihydroceramide) + CoenzymeA + H+  (cytosol)
   Genes: (PF3D7_0508200) or (TRAM)

3. sphingosine N-acyltransferase
   Sphinganine + Stearoyl-CoA(n-C18:0CoA) => N-(octadecanoyl)-sphinganine + CoenzymeA + H+  (cytosol)
   Genes: (PF3D7_0508200) or (TRAM)

4. sphingosine N-acyltransferase
   C24:4-CoA9Z,12Z,15Z,18Z-tetracosatetraenoyl-CoA + Sphinganine => N-(tetracosanoyl)-sphinganine + CoenzymeA + H+  (cytosol)
   Genes: (PF3D7_0508200) or (TRAM)

5. sphingomyelin phosphodiesterase 3,neutral membrane(neutral sphingomyelinaseII)
   N-(octadecanoyl)-sphing-4-enine-1-phosphocholine + H2O => N-(octadecanoyl)-sphing-4-enine + Cholinephosphate + H+  (Golgi apparatus)
   Genes: NSM

6. sphingomyelin phosphodiesterase 3,neutral membrane(neutral sphingomyelinaseII)
   N-(tetracosanoyl)-sphing-4-enine-1-phosphocholine + H2O => N-(tetracosanoyl)-sphing-4-enine + Cholinephosphate + H+  (Golgi apparatus)
   Genes: NSM

7. SMPD3pfg 18 1 16 0
   N-(hexadecanoyl)-sphing-4-enine-1-phosphocholine + H2O => N-(hexadecanoyl)-sphing-4-enine + Cholinephosphate + H+  (Golgi apparatus)
   Genes: NSM

Subsystem: Sphingomyelin and ceramide metabolism